Others in Escherichia coli LCT EC52
Subsystem of AGORA2 Escherichia coli LCT EC52, a genome-scale metabolic model of Escherichia coli LCT EC52, version 2.01. It holds 6 reactions and 8 genes.

1. Carnityl-CoA dehydratse, EC 4.2.1.149
   L-Carnitinyl-CoA <=> crotonobetainyl-CoA + Water  (cytosol)
   Genes: D833_RS0123515 or WP_000004399.1

2. 2,3-dihydroxybenzoate adenylate synthase, EC 2.7.7.58
   2,3-Dihydroxybenzoate + ATP + proton => (2,3-Dihydroxybenzoyl)adenylate + Diphosphate  (cytosol)
   Genes: D833_RS0114625

3. Protein arginine iminohydrolase
   L-Arginyl-Protein + Water + proton <=> Ammonium + Protein L-citrulline  (cytosol)
   Genes: D833_RS0114330

4. NADPH protein-disulfide oxidoreductase
   Nicotinamide adenine dinucleotide phosphate + Protein dithiol <=> proton + Nicotinamide adenine dinucleotide phosphate - reduced + Protein disulfide  (cytosol)
   Genes: D833_RS0111880

5. triphosphoribosyl-dephospho-CoA synthase
   ATP + Dephospho-CoA + proton <=> Adenine + 2-(5-triphosphoribosyl)-3-dephospho-CoA  (cytosol)
   Genes: D833_RS0102920 or WP_001295473.1

6. Peptide-methionine thioredoxin-disulfide S-oxidoreductase
   Water + Peptide-L-methionine + Oxidized thioredoxin <=> Peptide-L-methionine (R)-S-oxide + Reduced thioredoxin  (cytosol)
   Genes: D833_RS0119100